177416.18 (emmamglass/PATHGENN): Chloroalkane and chloroalkene degradation
Organism: Francisella tularensis subsp. tularensis SCHU S4
8 reactions and 6 genes.
The model file names no subsystems; reactions are grouped by the subsystem or pathway that their identifiers have in BiGG, VMH, KEGG or MetaCyc, so a group may be only a fragment of its pathway.
Identifiers like blab:EYS05_10065 are KEGG genes, often of other species, which seem to stand in for this genome's matching genes.

reaction | equation | compartment | EC | gene rule | PMID
rxn06926_c: Reduced Ferredoxin:Acetylene Oxidoreductase (Atp-Hydrolysing) | Ethyne + H2O + ATP + H+ + Reducedferredoxin <=> Ethylene + ADP + Phosphate + Oxidizedferredoxin | cytosol | 1.18.6.1 | blab:EYS05_10065 | -
rxn03669_c: cis-1,3-Dichloropropene chlorohydrolase | cis-1,3-Dichloropropene + H2O <=> H+ + Cl- + cis-3-Chloro-2-propene-1-ol | cytosol | 3.8.1.5 | dia:Dtpsy_1592 | -
rxn03596_c: 1,2-Dichloroethane halidohydrolase | Dutch liquid + H2O <=> 2-Chloroethanol + H+ + Cl- | cytosol | 3.8.1.5 | dia:Dtpsy_1592 | -
rxn03668_c: trans-1,3-Dichloropropene chlorohydrolase | trans-1,3-Dichloropropene + H2O <=> trans-3-Chloro-2-propene-1-ol + H+ + Cl- | cytosol | 3.8.1.5 | dia:Dtpsy_1592 | -
rxn03597_c: 2-Chloroethanol:Cytochrome C Oxidoreductase | 2-Chloroethanol + Pyrroloquinoline-quinone => 2-Chloroethanal + PQQH2 | cytosol | 1.1.2.8 | mars:A8C75_12620 | -
rxn03598_c: Chloroacetaldehyde:NAD+ oxidoreductase | 2-Chloroethanal + H2O + NAD <=> Chloroacetic acid + NADH + 2 H+ | cytosol | 1.2.1.-, 1.2.1.3 | ftu:FTT_0552 | -
rxn14089_c: cis-3-Chloro-2-propene-1-ol:NAD+ oxidoreductase | cis-3-Chloro-2-propene-1-ol + NAD <=> NADH + H+ + cis-3-Chloroallyl aldehyde | cytosol | 1.1.1.1 | ftq:RO31_1018 or ftm:FTM_0472 | -
rxn06890_c: rxn06890 | cis-3-Chloroallyl aldehyde + H2O => cis-3-Chloroacrylic acid + 3 H+ | cytosol | 1.2.1.3 | ftu:FTT_0552 | -